One subsystem of Oleispira_sp_MAG_04_testmultiplegenomes (TheMEMOLab/SalmonMicrobialGenomeAtlas_SMGA), a genome-scale metabolic model of an organism or community that the file does not name: 6 reactions and 13 genes.

reaction | equation | compartment | EC | gene rule | PMID
Sulfate adenyltransferase | ATP + GTP + H2O + sulfate → 5-adenylyl sulfate(2-) + GDP + phosphate + Diphosphate | cytosol | 2.7.7.4 | (Oleispira_sp._MAG_04__testmultiplegenomes.RAST.CDS.547 or Oleispira_sp._MAG_04__testmultiplegenomes.RAST.CDS.1103) and (Oleispira_sp._MAG_04__testmultiplegenomes.RAST.CDS.1102 or Oleispira_sp._MAG_04__testmultiplegenomes.RAST.CDS.548) | -
O3-Acetyl-L-serine acetate-lyase (adding hydrogen sulfide) | O-Acetyl-L-serine + thiosulfate(2-) ⇌ Acetate + S-sulfocysteine | cytosol | 2.5.1.47 | Oleispira_sp._MAG_04__testmultiplegenomes.RAST.CDS.3355 | -
sulfite reductase (NADPH2) | 3 H2O + Hydrogen sulfide + 3 NADP+ ⇌ 5 H+ + 3 NADPH + Sulfite | cytosol | 1.8.1.2 | Oleispira_sp._MAG_04__testmultiplegenomes.RAST.CDS.2977 or Oleispira_sp._MAG_04__testmultiplegenomes.RAST.CDS.3812 | -
Thiosulfate Sulfurtransferase | hydrogen cyanide + thiosulfate(2-) ⇌ H+ + Sulfite + thiocyanate | cytosol | - | Oleispira_sp._MAG_04__testmultiplegenomes.RAST.CDS.2109 or Oleispira_sp._MAG_04__testmultiplegenomes.RAST.CDS.2886 | -
AMP,sulfite:thioredoxin-disulfide oxidoreductase(adenosine-5-phosphosulfate-forming) | H2O + Phosphoadenosine phosphosulfate + Reduced thioredoxin → AMP + 2 H+ + phosphate + Sulfite + Oxidized thioredoxin | cytosol | - | Oleispira_sp._MAG_04__testmultiplegenomes.RAST.CDS.3258 or Oleispira_sp._MAG_04__testmultiplegenomes.RAST.CDS.3801 | -
Thioredoxin reductase (EC 1.8.1.9) | H+ + NADPH + Oxidized thioredoxin ⇌ NADP+ + Reduced thioredoxin | cytosol | - | Oleispira_sp._MAG_04__testmultiplegenomes.RAST.CDS.3616 or Oleispira_sp._MAG_04__testmultiplegenomes.RAST.CDS.3654 | -

Subsystem: Sulfur metabolism